Membrane bioenergetics in an organism or community that the file does not name
Subsystem of SRR9206118.asm1 (Gibbons-Lab/2021_microbiome_course_data), a genome-scale metabolic model of an organism or community that the file does not name. It holds 4 reactions and 4 genes.
The model file names no subsystems; reactions are grouped by the subsystem or pathway that their identifiers have in BiGG, VMH, KEGG or MetaCyc, so a group may be only a fragment of its pathway.

reaction | equation | compartment | EC | gene rule | PMID
FMN reductase  NADPH dependent | FMN C17H19N4O9P + H+ + Nicotinamide adenine dinucleotide phosphate - reduced => Flavin mononucleotide reduced C17H21N4O9P + Nicotinamide adenine dinucleotide phosphate | cytosol | - | k141_39_84 | -
Menaquinol oxidase  71 protons | 2 H+ [cytosol] + Menaquinol 7 [cytosol] + 0.5 O2 [cytosol] => H2O [cytosol] + 2 H+ [extracellular space] + Menaquinone 7 [cytosol] | several | - | k141_167_116 | -
NADH dehydrogenase  Menaquinone 7  no proton | H+ + Menaquinone 7 + Nicotinamide adenine dinucleotide - reduced => Menaquinol 7 + Nicotinamide adenine dinucleotide | cytosol | - | k141_18_44 | -
Nitrate reductase | 2 H+ [cytosol] + Menaquinol 7 [cytosol] + Nitrate [cytosol] => H2O [cytosol] + 2 H+ [extracellular space] + Menaquinone 7 [cytosol] + Nitrite [cytosol] | several | - | k141_169_7 | -

Genes: k141_167_116, k141_39_84, k141_18_44, k141_169_7